L-lysine degradation I in an organism or community that the file does not name
Subsystem of agita_genomic (mishakula-group/Dechloromonas_agitata_GSM), a genome-scale metabolic model of an organism or community that the file does not name. It holds 8 reactions and 5 genes.

1. putrescine:2-oxoglutarate aminotransferase, EC 2.6.1.82
   2-Oxoglutarate-c0 + Putrescine-c0 => L-Glutamate-c0 + 4-Aminobutanal-c0  (cytosol)
   Genes: NZ_KI912532_1_2079632_2080759

2. 4-aminobutanal:NAD+ 1-oxidoreductase, EC 1.2.1.3, 1.1.1.70
   H2O-c0 + NAD-c0 + 4-Aminobutanal-c0 => 2 H+-c0 + NADH-c0 + GABA-c0  (cytosol)
   Genes: NZ_KI912532_1_1338042_1336603 or NZ_KI912532_1_1972421_1970919

3. L-lysine carboxy-lyase (cadaverine-forming), EC 4.1.1.18
   H+-c0 + L-Lysine-c0 => CO2-c0 + Cadaverine-c0  (cytosol)
   Genes: NZ_KI912532_1_1497494_1499710

4. 3-aminopropanal:NAD+ oxidoreductase, EC 1.2.1.5
   2 H+-c0 + NADH-c0 + beta-Alanine-c0 <=> H2O-c0 + NAD-c0 + 3-Aminopropanal-c0  (cytosol)
   Genes: NZ_KI912532_1_1338042_1336603 or NZ_KI912532_1_1972421_1970919

5. glutarate-semialdehyde:NAD+ oxidoreductase, EC 1.2.1.20
   H2O-c0 + NAD-c0 + 5-Oxopentanoate-c0 <=> 2 H+-c0 + NADH-c0 + Glutarate-c0  (cytosol)
   Genes: NZ_KI912532_1_1338063_1336603 or NZ_KI912532_1_1972421_1970919

6. R07408, EC 2.6.1.82
   4-Aminobutanal-c0 <=> H2O-c0 + 1-Pyrroline-c0  (cytosol)
   Genes: NZ_KI912532_1_2079632_2080759

7. 1-pyrroline dehydrogenase, EC 1.2.1.19, 1.5.1.35
   2 H2O-c0 + NAD-c0 + 1-Pyrroline-c0 => 2 H+-c0 + NADH-c0 + GABA-c0  (cytosol)
   Genes: NZ_KI912532_1_1338042_1336603 or NZ_KI912532_1_1972421_1970919

8. 5-Aminopentanoate:2-oxoglutarate aminotransferase, EC 2.6.1.48
   2-Oxoglutarate-c0 + 5-Aminopentanoate-c0 <=> L-Glutamate-c0 + 5-Oxopentanoate-c0  (cytosol)

Genes: NZ_KI912532_1_1497494_1499710, NZ_KI912532_1_1338042_1336603, NZ_KI912532_1_1972421_1970919, NZ_KI912532_1_2079632_2080759, NZ_KI912532_1_1338063_1336603